One subsystem of Path2Models BMID000000141791, a genome-scale metabolic model of Burkholderia ambifaria (strain ATCC BAA-244 / AMMD): 1 reaction and 3 genes.
The model assigns no subsystems; reactions are grouped by the KEGG pathway of their KEGG reaction, so a group may be only a fragment of its pathway. Arrows are two-way because the pipeline did not curate directions.

1. (1S,2R)-1-C-(indol-3-yl)glycerol 3-phosphate D-glyceraldehyde-3-phosphate-lyase, EC 4.1.2.8, 4.2.1.20
   indole + D-glyceraldehyde 3-phosphate <=> (1S,2R)-1-C-(indol-3-yl)glycerol 3-phosphate(2-)  (intracellular)
   Genes: Bamb_3350 or MetaCyc_GH48_3418_MONOMER or MetaCyc_GH48_3420_MONOMER

Subsystem: Benzoxazinoid biosynthesis